Arginine and proline metabolism in Rhodococcus erythropolis CCM2595
Subsystem of EMBL GEMs Rhodococcus erythropolis CCM2595, a genome-scale metabolic model of Rhodococcus erythropolis CCM2595. It holds 31 reactions and 31 genes.
The model file names no subsystems; reactions are grouped by the subsystem or pathway that their identifiers have in BiGG, VMH, KEGG or MetaCyc, so a group may be only a fragment of its pathway.

1. Acetylornithine deacetylase, EC 3.5.1.16
   N2-Acetyl-L-ornithine + H2O => Acetate + Ornithine  (cytosol)
   Genes: WP_020905882.1

2. Ornithine carbamoyltransferase, EC 2.1.3.3
   Carbamoyl phosphate + Ornithine <=> L-Citrulline + H+ + Phosphate  (cytosol)
   Genes: WP_019748605.1

3. Argininosuccinate synthase, EC 6.3.4.5
   L-Aspartate + ATP + L-Citrulline => AMP + N(omega)-(L-Arginino)succinate + H+ + Diphosphate  (cytosol)
   Genes: WP_007736221.1

4. Argininosuccinate lyase, EC 4.3.2.1
   N(omega)-(L-Arginino)succinate <=> L-Arginine + Fumarate  (cytosol)
   Genes: WP_020907874.1

5. L Arginine pyruvate transaminase, EC 2.6.1.84
   L-Arginine + Pyruvate <=> L-Alanine + 2-Oxoarginine  (cytosol)
   Genes: WP_020969167.1

6. Oxoarginine decarboxylase, EC 4.1.1.75
   H+ + 2-Oxoarginine => CO2 + 4-Guanidinobutanal  (cytosol)

7. 4 Guanidinobutanoate, EC 1.2.1.54
   H2O + NAD+ + 4-Guanidinobutanal => 2 H+ + NADH + 4 Guanidinobutanoate  (cytosol)
   Genes: WP_019745636.1

8. 4-Guanidinobutanoate amidinohydrolase, EC 3.5.3.7
   H2O + 4 Guanidinobutanoate => 4-Aminobutanoate + Urea  (cytosol)
   Genes: WP_003941134.1

9. 4-aminobutyrate transaminase, EC 2.6.1.19
   4-Aminobutanoate + 2-Oxoglutarate => L-Glutamate + Succinic semialdehyde  (cytosol)
   Genes: WP_007727077.1 or WP_024487454.1

10. N-acetylglutamate synthase, EC 2.3.1.1
   Acetyl-CoA + L-Glutamate => N-Acetyl-L-glutamate + CoA + H+  (cytosol)
   Genes: WP_019748183.1 or WP_044480129.1

11. Acetylglutamate kinase, EC 2.7.2.8
   N-Acetyl-L-glutamate + ATP => N-Acetyl-L-glutamyl 5-phosphate + ADP  (cytosol)
   Genes: WP_019748607.1

12. N-acetyl-g-glutamyl-phosphate reductase, EC 1.2.1.38
   N-Acetyl-L-glutamate 5-semialdehyde + NADP+ + Phosphate <=> N-Acetyl-L-glutamyl 5-phosphate + H+ + NADPH  (cytosol)
   Genes: WP_019748609.1

13. Acetylornithine transaminase, EC 2.6.1.11
   N2-Acetyl-L-ornithine + 2-Oxoglutarate <=> N-Acetyl-L-glutamate 5-semialdehyde + L-Glutamate  (cytosol)
   Genes: WP_020969719.1

14. N-acetylornithine deacetylase
   N-Acetyl-L-glutamate 5-semialdehyde + H2O => Acetate + L-Glutamate 5-semialdehyde  (cytosol)
   Genes: WP_020905882.1

15. L-glutamate 5-semialdehyde dehydratase (spontaneous)
   L-Glutamate 5-semialdehyde => 1-Pyrroline-5-carboxylate + H+ + H2O  (cytosol)
   Genes: none (spontaneous)

16. 1-pyrroline-5-carboxylate dehydrogenase, EC 1.5.1.12
   1-Pyrroline-5-carboxylate + 2 H2O + NAD+ => L-Glutamate + H+ + NADH  (cytosol)
   Genes: WP_020970540.1

17. Glutamate 5-kinase, EC 2.7.2.11
   ATP + L-Glutamate => ADP + L-Glutamate 5-phosphate  (cytosol)
   Genes: WP_019749067.1

18. Glutamate-5-semialdehyde dehydrogenase, EC 1.2.1.41
   L-Glutamate 5-phosphate + H+ + NADPH => L-Glutamate 5-semialdehyde + NADP+ + Phosphate  (cytosol)
   Genes: WP_020969982.1

19. Glutamate 5 semialdehyde dehydrogenase, EC 1.2.1.41
   L-Glutamate 5-phosphate + H+ + NADH => L-Glutamate 5-semialdehyde + NAD+ + Phosphate  (cytosol)
   Genes: WP_020969982.1

20. Pyrroline-5-carboxylate reductase, EC 1.5.1.2
   1-Pyrroline-5-carboxylate + 2 H+ + NADPH => NADP+ + L-Proline  (cytosol)
   Genes: WP_019744381.1

21. Proline dehydrogenase, EC 1.5.99.8
   FAD + L-Proline => 1-Pyrroline-5-carboxylate + FADH2 + H+  (cytosol)
   Genes: WP_020970541.1

22. Pyrroline-5-carboxylate reductase(nadh), EC 1.5.99.8
   1-Pyrroline-5-carboxylate + 2 H+ + NADH => NAD+ + L-Proline  (cytosol)
   Genes: WP_019744381.1

23. Succinate-semialdehyde dehydrogenase (NAD), EC 1.2.1.24
   H2O + NAD+ + Succinic semialdehyde => 2 H+ + NADH + Succinate  (cytosol)
   Genes: WP_020970885.1 or WP_037120486.1 or (WP_003943578.1 and WP_020970885.1)

24. Succinate-semialdehyde dehydrogenase (NADP), EC 1.2.1.79
   H2O + NADP+ + Succinic semialdehyde => 2 H+ + NADPH + Succinate  (cytosol)
   Genes: WP_003943578.1 or WP_020968315.1 or WP_020968588.1 or WP_020970885.1 or WP_037120486.1 or (WP_003943578.1 and WP_020970885.1)

25. Adenosylmethionine decarboxylase, EC 4.1.1.50
   S-Adenosyl-L-methionine + H+ => S-Adenosylmethioninamine + CO2  (cytosol)

26. Spermidine synthase, EC 2.5.1.16
   S-Adenosylmethioninamine + Putrescine => 5-Methylthioadenosine + H+ + Spermidine  (cytosol)
   Genes: WP_020970881.1

27. Methylthioadenosine nucleosidase, EC 3.2.2.9
   5-Methylthioadenosine + H2O => 5-Methylthio-D-ribose + Adenine  (cytosol)
   Genes: WP_020969282.1

28. Aminopeptidase (pro-gly)
   H2O + L-Prolinylglycine => Glycine + L-Proline  (cytosol)
   Genes: WP_020908114.1

29. Carbamoyl-phosphate synthase (glutamine-hydrolysing), EC 6.3.5.5
   2 ATP + L-Glutamine + H2O + Bicarbonate => 2 ADP + Carbamoyl phosphate + L-Glutamate + 2 H+ + Phosphate  (cytosol)
   Genes: WP_003944927.1 or WP_019748372.1

30. Putrescine Transaminase, EC 2.6.1.82
   2-Oxoglutarate + Putrescine => 4-Aminobutanal + L-Glutamate  (cytosol)

31. Aminobutyraldehyde dehydrogenase, EC 1.2.1.3
   4-Aminobutanal + H2O + NAD+ => 4-Aminobutanoate + 2 H+ + NADH  (cytosol)
   Genes: WP_019744236.1 or WP_020970345.1